A KEGG organism pathway
Organism: Mirounga leonina (Southern elephant seal) (Eukaryotes > Animals > Mammals > Carnivora) (part 2 of 15)
Genes are placed on KEGG's reference pathway by orthology. The organism may not use every step.

[Reaction sequence 5]
1. Dolichyl phosphate <=> N-Acetyl-D-glucosaminyldiphosphodolichol. UDP-N-acetyl-alpha-D-glucosamine + Dolichyl phosphate <=> UMP + N-Acetyl-D-glucosaminyldiphosphodolichol (R05969, EC 2.7.8.15). Catalysed by UDP-N-acetylglucosamine--dolichyl-phosphate N-acetylglucosaminephosphotransferase: DPAGT1 (118013303).
2. N-Acetyl-D-glucosaminyldiphosphodolichol <=> N,N'-Chitobiosyldiphosphodolichol. UDP-N-acetyl-D-glucosamine + N-Acetyl-D-glucosaminyldiphosphodolichol <=> UDP + N,N'-Chitobiosyldiphosphodolichol (R05970, EC 2.4.1.141). Catalysed by beta-1,4-N-acetylglucosaminyltransferase: ALG13 (118012126); beta-1,4-N-acetylglucosaminyltransferase: ALG14 (118019110).
3. N,N'-Chitobiosyldiphosphodolichol <=> (GlcNAc)2 (Man)1 (PP-Dol)1. GDP-D-mannose + N,N'-Chitobiosyldiphosphodolichol <=> GDP + G00003 (R05972, EC 2.4.1.142). Catalysed by beta-1,4-mannosyltransferase: ALG1 (118021806).
4. (GlcNAc)2 (Man)1 (PP-Dol)1 <=> (GlcNAc)2 (Man)2 (PP-Dol)1. GDP-D-mannose + G00003 <=> GDP + G00004 (R05973, EC 2.4.1.132). Catalysed by alpha-1,3/alpha-1,6-mannosyltransferase: ALG2 (118017897).
5. (GlcNAc)2 (Man)2 (PP-Dol)1 <=> (GlcNAc)2 (Man)3 (PP-Dol)1. GDP-D-mannose + G00004 <=> GDP + G00005 (R06238, EC 2.4.1.257). Catalysed by alpha-1,3/alpha-1,6-mannosyltransferase: ALG2.
6. (GlcNAc)2 (Man)3 (PP-Dol)1 <=> (GlcNAc)2 (Man)4 (PP-Dol)1. G00005 + GDP-D-mannose <=> G10526 + GDP (R06127, EC 2.4.1.131). Catalysed by alpha-1,2-mannosyltransferase: ALG11 (118009470).
7. (GlcNAc)2 (Man)4 (PP-Dol)1 <=> (GlcNAc)2 (Man)5 (PP-Dol)1. G10526 + GDP-D-mannose <=> G00006 + GDP (R06128, EC 2.4.1.131). Catalysed by alpha-1,2-mannosyltransferase: ALG11.
8. (GlcNAc)2 (Man)5 (PP-Dol)1 <=> (GlcNAc)2 (Man)6 (PP-Dol)1. Dolichyl phosphate D-mannose + G00006 <=> Dolichyl phosphate + G10595 (R06258, EC 2.4.1.258). Catalysed by alpha-1,3-mannosyltransferase: ALG3 (118006891).
9. (GlcNAc)2 (Man)6 (PP-Dol)1 <=> (GlcNAc)2 (Man)7 (PP-Dol)1. Dolichyl phosphate D-mannose + G10595 <=> Dolichyl phosphate + G10596 (R06259, EC 2.4.1.259). Catalysed by alpha-1,2-mannosyltransferase: ALG9 (118013221).
10. (GlcNAc)2 (Man)7 (PP-Dol)1 <=> (GlcNAc)2 (Man)8 (PP-Dol)1. Dolichyl phosphate D-mannose + G10596 <=> Dolichyl phosphate + G10597 (R06260, EC 2.4.1.260). Catalysed by alpha-1,6-mannosyltransferase: ALG12 (117997755), 118012103.
11. (GlcNAc)2 (Man)8 (PP-Dol)1 <=> (GlcNAc)2 (Man)9 (PP-Dol)1. Dolichyl phosphate D-mannose + G10597 <=> Dolichyl phosphate + G00007 (R06261, EC 2.4.1.261). Catalysed by alpha-1,2-mannosyltransferase: ALG9.
12. From the substrate of step 1: Dolichyl phosphate <=> Dolichyl beta-D-glucosyl phosphate. UDP-glucose + Dolichyl phosphate <=> UDP + Dolichyl beta-D-glucosyl phosphate (R01005, EC 2.4.1.117). Catalysed by dolichyl-phosphate beta-glucosyltransferase: ALG5 (118009502).
13. Dolichyl beta-D-glucosyl phosphate + (GlcNAc)2 (Man)9 (PP-Dol)1 <=> (Glc)1 (GlcNAc)2 (Man)9 (PP-Dol)1. Dolichyl D-glucosyl phosphate + G00007 <=> Dolichyl phosphate + G10598 (R06262, EC 2.4.1.267). Catalysed by alpha-1,3-glucosyltransferase: ALG6 (118019324).
14. (Glc)1 (GlcNAc)2 (Man)9 (PP-Dol)1 <=> (Glc)2 (GlcNAc)2 (Man)9 (PP-Dol)1. Dolichyl D-glucosyl phosphate + G10598 <=> Dolichyl phosphate + G10599 (R06263, EC 2.4.1.265). Catalysed by alpha-1,3-glucosyltransferase: ALG8 (118004292).
15. (Glc)2 (GlcNAc)2 (Man)9 (PP-Dol)1 <=> (Glc)3 (GlcNAc)2 (Man)9 (PP-Dol)1. Dolichyl D-glucosyl phosphate + G10599 <=> Dolichyl phosphate + G00008 (R06264, EC 2.4.1.256). Catalysed by alpha-1,2-glucosyltransferase: 118025515.

[Reaction sequence 6]
1. Acetyl-CoA + Oxaloacetate <=> Citrate. Citrate + CoA <=> Acetyl-CoA + H2O + Oxaloacetate (R00351, EC 2.3.3.1). Catalysed by citrate synthase: CS (118008710).
2. Citrate <=> Isocitrate. Citrate <=> cis-Aconitate + H2O (R01325, EC 4.2.1.3). Catalysed by aconitate hydratase: ACO2 (117998629), ACO1 (118018040). Then: Isocitrate <=> cis-Aconitate + H2O (R01900, EC 4.2.1.3). Catalysed by aconitate hydratase: ACO2, ACO1. Alternatively: Citrate <=> Isocitrate (R01324, EC 4.2.1.3). Catalysed by aconitate hydratase: ACO2, ACO1.
3. Isocitrate <=> 2-Oxoglutarate. Isocitrate + NADP+ <=> Oxalosuccinate + NADPH + H+ (R01899, EC 1.1.1.42). Catalysed by isocitrate dehydrogenase: IDH1 (118012094), IDH2 (118023061). Then: Oxalosuccinate <=> 2-Oxoglutarate + CO2 (R00268, EC 1.1.1.42). Catalysed by isocitrate dehydrogenase: IDH1, IDH2. Alternatively: Isocitrate + NADP+ <=> 2-Oxoglutarate + CO2 + NADPH + H+ (R00267, EC 1.1.1.42). Catalysed by isocitrate dehydrogenase: IDH1, IDH2. Alternatively: Isocitrate + NAD+ <=> 2-Oxoglutarate + CO2 + NADH + H+ (R00709, EC 1.1.1.41). Catalysed by isocitrate dehydrogenase (NAD+): IDH3B (118011317), IDH3G (118014892), IDH3A (118023135).
4. 2-Oxoglutarate + Enzyme N6-(lipoyl)lysine => [Dihydrolipoyllysine-residue succinyltransferase] S-succinyldihydrolipoyllysine. 2-Oxoglutarate + Thiamin diphosphate <=> 3-Carboxy-1-hydroxypropyl-ThPP + CO2 (R00621, EC 1.2.4.2). Catalysed by 2-oxoglutarate dehydrogenase E1 component: OGDHL (118022886), OGDH (118024502). Then: 3-Carboxy-1-hydroxypropyl-ThPP + Enzyme N6-(lipoyl)lysine <=> [Dihydrolipoyllysine-residue succinyltransferase] S-succinyldihydrolipoyllysine + Thiamin diphosphate (R03316, EC 1.2.4.2). Catalysed by 2-oxoglutarate dehydrogenase E1 component: OGDHL, OGDH. Alternatively: 2-Oxoglutarate + Enzyme N6-(lipoyl)lysine <=> [Dihydrolipoyllysine-residue succinyltransferase] S-succinyldihydrolipoyllysine + CO2 (R01700, EC 1.2.4.2). Catalysed by 2-oxoglutarate dehydrogenase E1 component: OGDHL, OGDH.
5. [Dihydrolipoyllysine-residue succinyltransferase] S-succinyldihydrolipoyllysine => Succinyl-CoA + Enzyme N6-(dihydrolipoyl)lysine. Succinyl-CoA + Enzyme N6-(dihydrolipoyl)lysine <=> CoA + [Dihydrolipoyllysine-residue succinyltransferase] S-succinyldihydrolipoyllysine (R02570, EC 2.3.1.61). Catalysed by 2-oxoglutarate dehydrogenase E2 component (dihydrolipoamide succinyltransferase): DLST (118002259).
6. Enzyme N6-(dihydrolipoyl)lysine <=> Enzyme N6-(lipoyl)lysine. Enzyme N6-(dihydrolipoyl)lysine + NAD+ <=> Enzyme N6-(lipoyl)lysine + NADH + H+ (R07618, EC 1.8.1.4). Catalysed by dihydrolipoyl dehydrogenase: DLD (118020610).
7. Succinyl-CoA <=> Succinate. GTP + Succinate + CoA <=> GDP + Orthophosphate + Succinyl-CoA (R00432, EC 6.2.1.4). Catalysed by succinyl-CoA synthetase alpha subunit: SUCLG1 (118007923); succinyl-CoA synthetase beta subunit: SUCLG2 (118005553), SUCLA2 (118009429). Alternatively: ITP + Succinate + CoA <=> IDP + Orthophosphate + Succinyl-CoA (R00727, EC 6.2.1.4). Catalysed by succinyl-CoA synthetase alpha subunit: SUCLG1; succinyl-CoA synthetase beta subunit: SUCLG2, SUCLA2.
8. Succinate <=> Fumarate. Quinone + Succinate <=> Hydroquinone + Fumarate (R02164, EC 1.3.5.1). Catalysed by succinate dehydrogenase (ubiquinone) flavoprotein subunit: SDHA (118006277); succinate dehydrogenase (ubiquinone) iron-sulfur subunit: SDHB (118019953); succinate dehydrogenase (ubiquinone) cytochrome b560 subunit: 118001049, SDHC (118014021); succinate dehydrogenase (ubiquinone) membrane anchor subunit: SDHD (118013236).
9. Fumarate <=> (S)-Malate. (S)-Malate <=> Fumarate + H2O (R01082, EC 4.2.1.2). Catalysed by fumarate hydratase, class II: FH (118014543).
10. (S)-Malate <=> Oxaloacetate. (S)-Malate + NAD+ <=> Oxaloacetate + NADH + H+ (R00342, EC 1.1.1.37). Catalysed by malate dehydrogenase: MDH1 (118008069); malate dehydrogenase: MDH2 (117999471), 118017382, 118019439.

[Reaction sequence 7]
1. beta-D-Glucose 6-phosphate <=> D-Glucono-1,5-lactone 6-phosphate. beta-D-Glucose 6-phosphate + NADP+ <=> D-Glucono-1,5-lactone 6-phosphate + NADPH + H+ (R02736, EC 1.1.1.363, 1.1.1.49). Catalysed by glucose-6-phosphate 1-dehydrogenase: G6PD (118014463); hexose-6-phosphate dehydrogenase: H6PD (118020035). Alternatively: beta-D-Glucose 6-phosphate + NAD+ <=> D-Glucono-1,5-lactone 6-phosphate + NADH + H+ (R10907, EC 1.1.1.363). Catalysed by glucose-6-phosphate 1-dehydrogenase: G6PD.
2. D-Glucono-1,5-lactone 6-phosphate <=> 6-Phospho-D-gluconate. D-Glucono-1,5-lactone 6-phosphate + H2O <=> 6-Phospho-D-gluconate (R02035, EC 3.1.1.31). Catalysed by 6-phosphogluconolactonase: PGLS (118005030); hexose-6-phosphate dehydrogenase: H6PD.
3. 6-Phospho-D-gluconate <=> D-Ribulose 5-phosphate. 6-Phospho-D-gluconate + NADP+ <=> D-Ribulose 5-phosphate + CO2 + NADPH + H+ (R01528, EC 1.1.1.44). Catalysed by 6-phosphogluconate dehydrogenase: PGD (118020019). Alternatively: 6-Phospho-D-gluconate + NAD+ <=> D-Ribulose 5-phosphate + CO2 + NADH + H+ (R10221, EC 1.1.1.343). Catalysed by 6-phosphogluconate dehydrogenase: PGD.
4. D-Ribulose 5-phosphate <=> D-Xylulose 5-phosphate (R01529, EC 5.1.3.1). Catalysed by ribulose-phosphate 3-epimerase: 118010704, RPE (118012089).
5. From the product of step 3: D-Ribulose 5-phosphate <=> D-Ribose 5-phosphate. D-Ribose 5-phosphate <=> D-Ribulose 5-phosphate (R01056, EC 5.3.1.6). Catalysed by ribose 5-phosphate isomerase A: RPIA (118007877).
6. D-Ribose 5-phosphate + D-Xylulose 5-phosphate <=> Sedoheptulose 7-phosphate + D-Glyceraldehyde 3-phosphate. Sedoheptulose 7-phosphate + D-Glyceraldehyde 3-phosphate <=> D-Ribose 5-phosphate + D-Xylulose 5-phosphate (R01641, EC 2.2.1.1). Catalysed by transketolase: TKT (118006009), TKTL1 (118014057), TKTL2 (118022421).
7. Sedoheptulose 7-phosphate + D-Glyceraldehyde 3-phosphate <=> D-Erythrose 4-phosphate + D-Fructose 6-phosphate (R08575, EC 2.2.1.2). Catalysed by transaldolase: TALDO1 (118016215).
8. D-Erythrose 4-phosphate + D-Xylulose 5-phosphate <=> D-Fructose 6-phosphate + D-Glyceraldehyde 3-phosphate. D-Fructose 6-phosphate + D-Glyceraldehyde 3-phosphate <=> D-Erythrose 4-phosphate + D-Xylulose 5-phosphate (R01067, EC 2.2.1.1). Catalysed by transketolase: TKT, TKTL1, TKTL2.
9. D-Fructose 6-phosphate <=> alpha-D-Glucose 6-phosphate. alpha-D-Glucose 6-phosphate <=> D-Fructose 6-phosphate (R13199, EC 5.3.1.9). Catalysed by glucose-6-phosphate isomerase: GPI (118022716).
10. alpha-D-Glucose 6-phosphate <=> beta-D-Glucose 6-phosphate (R02739, EC 5.3.1.9). Catalysed by glucose-6-phosphate isomerase: GPI.

[Reaction sequence 8]
1. alpha-D-Glucose <=> alpha-D-Glucose 6-phosphate. ATP + alpha-D-Glucose <=> ADP + alpha-D-Glucose 6-phosphate (R01786, EC 2.7.1.1, 2.7.1.2). Catalysed by hexokinase: HK2 (118007936), HK3 (118017078), 118018146, 118018157, 118018915, 118018931; glucokinase: GCK (118024577). Alternatively: alpha-D-Glucose + ADP <=> alpha-D-Glucose 6-phosphate + AMP (R09085, EC 2.7.1.147). Catalysed by ADP-dependent glucokinase: ADPGK (118003689).
2. alpha-D-Glucose 6-phosphate <=> D-Fructose 6-phosphate. Reaction R13199 (GPI), as in step 9 of reaction sequence 7.
3. D-Fructose 6-phosphate <=> D-Fructose 1,6-bisphosphate. ATP + D-Fructose 6-phosphate <=> ADP + D-Fructose 1,6-bisphosphate (R00756, EC 2.7.1.11). Catalysed by 6-phosphofructokinase 1: PFKM (118008908), PFKP (118021633), PFKL (118026957).
4. D-Fructose 1,6-bisphosphate <=> Glycerone phosphate + D-Glyceraldehyde 3-phosphate (R01068, EC 4.1.2.13). Catalysed by fructose-bisphosphate aldolase, class I: ALDOA (117999632), ALDOB (118017880), ALDOC (118025009).
5. Glycerone phosphate <=> D-Glyceraldehyde 3-phosphate. D-Glyceraldehyde 3-phosphate <=> Glycerone phosphate (R01015, EC 5.3.1.1). Catalysed by triosephosphate isomerase (TIM): TPI1 (118025723).
6. D-Glyceraldehyde 3-phosphate <=> 3-Phospho-D-glyceroyl phosphate. D-Glyceraldehyde 3-phosphate + Orthophosphate + NAD+ <=> 3-Phospho-D-glyceroyl phosphate + NADH + H+ (R01061, EC 1.2.1.12). Catalysed by glyceraldehyde 3-phosphate dehydrogenase (phosphorylating): 118019980, 118025410, GAPDH (118025740), 118026621; glyceraldehyde-3-phosphate dehydrogenase (phosphorylating), spermatogenic: GAPDHS (118022888).
7. 3-Phospho-D-glyceroyl phosphate <=> 3-Phospho-D-glycerate. ATP + 3-Phospho-D-glycerate <=> ADP + 3-Phospho-D-glyceroyl phosphate (R01512, EC 2.7.2.3). Catalysed by phosphoglycerate kinase: PGK2 (118000708), PGK1 (118026053).
8. 3-Phospho-D-glycerate <=> 2-Phospho-D-glycerate. 2-Phospho-D-glycerate <=> 3-Phospho-D-glycerate (R01518, EC 5.4.2.11). Catalysed by 2,3-bisphosphoglycerate-dependent phosphoglycerate mutase: PGAM1 (118024387), PGAM2 (118024489); bisphosphoglycerate/phosphoglycerate mutase: BPGM (118021113).
9. 2-Phospho-D-glycerate <=> Phosphoenolpyruvate. 2-Phospho-D-glycerate <=> Phosphoenolpyruvate + H2O (R00658, EC 4.2.1.11). Catalysed by enolase 1/2/3: ENO3 (117999954), ENO1 (118020040), ENO2 (118025720); enolase 4: ENO4 (118026841).
10. Phosphoenolpyruvate <=> Pyruvate. ATP + Pyruvate <=> ADP + Phosphoenolpyruvate (R00200, EC 2.7.1.40). Catalysed by pyruvate kinase: 118017337; pyruvate kinase isozymes R/L: PKLR (118013609).

[Reaction sequence 9]
1. Dolichyl phosphate D-mannose + [Protein]-L-serine <=> (Man)1 (Ser/Thr)1. Dolichyl phosphate D-mannose + [Protein]-L-serine <=> Dolichyl phosphate + G13027 (R07620, EC 2.4.1.109). Catalysed by dolichyl-phosphate-mannose-protein mannosyltransferase: POMT2 (118002493), POMT1 (118017570).
2. (Man)1 (Ser/Thr)1 <=> (GlcNAc)1 (Man)1 (Ser/Thr)1. UDP-N-acetyl-D-glucosamine + G13027 <=> UDP + G13087 (R11407, EC 2.4.1.312). Catalysed by protein O-mannose beta-1,4-N-acetylglucosaminyltransferase: POMGNT2 (118002582).
3. (GlcNAc)1 (Man)1 (Ser/Thr)1 <=> O-mannose core M3. G13087 + UDP-N-acetyl-D-galactosamine <=> O-mannose core M3 + UDP (R12292, EC 2.4.1.313). Catalysed by beta-1,3-N-acetylgalactosaminyltransferase 2: B3GALNT2 (118012931).
4. O-mannose core M3 <=> Phospho-core M3. O-mannose core M3 + ATP <=> Phospho-core M3 + ADP (R12293, EC 2.7.1.183). Catalysed by glycoprotein-mannosyl O6-kinase: POMK (118009907).
5. New starting compound: CTP + D-Ribitol 5-phosphate <=> CDP-ribitol. CTP + D-Ribitol 5-phosphate <=> Diphosphate + CDP-ribitol (R02921, EC 2.7.7.40). Catalysed by D-ribitol-5-phosphate cytidylyltransferase: CRPPA (118020825).
6. CDP-ribitol + Phospho-core M3 <=> (GalNAc)1 (GlcNAc)1 (Man)1 (Rib-ol)1 (P)2 (Ser/Thr)1. Phospho-core M3 + CDP-ribitol <=> G13093 + CMP (R12294, EC 2.7.8.-). Catalysed by fukutin: FKTN (118017854).
7. (GalNAc)1 (GlcNAc)1 (Man)1 (Rib-ol)1 (P)2 (Ser/Thr)1 <=> (GalNAc)1 (GlcNAc)1 (Man)1 (Rib-ol)2 (P)3 (Ser/Thr)1. G13093 + CDP-ribitol <=> G13094 + CMP (R12295, EC 2.7.8.-). Catalysed by fukutin-related protein: FKRP (117998182).
8. (GalNAc)1 (GlcNAc)1 (Man)1 (Rib-ol)2 (P)3 (Ser/Thr)1 <=> (GalNAc)1 (GlcNAc)1 (Man)1 (Rib-ol)2 (Xyl)1 (P)3 (Ser/Thr)1. UDP-D-xylose + G13094 <=> UDP + G13095 (R12244, EC 2.4.2.61). Catalysed by alpha-dystroglycan beta1,4-xylosyltransferase: RXYLT1 (118008632).
9. (GalNAc)1 (GlcNAc)1 (Man)1 (Rib-ol)2 (Xyl)1 (P)3 (Ser/Thr)1 <=> (GalNAc)1 (GlcA)1 (GlcNAc)1 (Man)1 (Rib-ol)2 (Xyl)1 (P)3 (Ser/Thr)1. G13095 + UDP-D-glucuronate <=> G13096 + UDP (R12296, EC 2.4.1.-). Catalysed by beta-1,4-glucuronyltransferase 1: B4GAT1 (118016091).
10. (GalNAc)1 (GlcA)1 (GlcNAc)1 (Man)1 (Rib-ol)2 (Xyl)1 (P)3 (Ser/Thr)1 <=> (GalNAc)1 (GlcA)1 (GlcNAc)1 (Man)1 (Rib-ol)2 (Xyl)2 (P)3 (Ser/Thr)1. G13096 + UDP-D-xylose <=> G13097 + UDP (R12297, EC 2.4.2.-). Catalysed by glycosyltransferase-like protein LARGE: LARGE1 (117998757), LARGE2 (118015804).
11. (GalNAc)1 (GlcA)1 (GlcNAc)1 (Man)1 (Rib-ol)2 (Xyl)2 (P)3 (Ser/Thr)1 <=> (GalNAc)1 (GlcA)2 (GlcNAc)1 (Man)1 (Rib-ol)2 (Xyl)2 (P)3 (Ser/Thr)1. G13097 + UDP-D-glucuronate <=> G13098 + UDP (R12298, EC 2.4.1.-). Catalysed by glycosyltransferase-like protein LARGE: LARGE1, LARGE2.

[Reaction sequence 10 (genes listed for only part of it)]
1. 5-Phospho-alpha-D-ribose 1-diphosphate + L-Glutamine <=> 5-Phosphoribosylamine. 5-Phosphoribosylamine + Diphosphate + L-Glutamate <=> L-Glutamine + 5-Phospho-alpha-D-ribose 1-diphosphate + H2O (R01072, EC 2.4.2.14). Catalysed by amidophosphoribosyltransferase: PPAT (118010505).
2. 5-Phosphoribosylamine <=> 5'-Phosphoribosylglycinamide. ATP + 5-Phosphoribosylamine + Glycine <=> ADP + Orthophosphate + 5'-Phosphoribosylglycinamide (R04144, EC 6.3.4.13). Catalysed by phosphoribosylamine--glycine ligase / phosphoribosylglycinamide formyltransferase / phosphoribosylformylglycinamidine cyclo-ligase: GART (118018835).
3. 5'-Phosphoribosylglycinamide <=> 5'-Phosphoribosyl-N-formylglycinamide. 10-Formyltetrahydrofolate + 5'-Phosphoribosylglycinamide <=> Tetrahydrofolate + 5'-Phosphoribosyl-N-formylglycinamide (R04325, EC 2.1.2.2). Catalysed by phosphoribosylamine--glycine ligase / phosphoribosylglycinamide formyltransferase / phosphoribosylformylglycinamidine cyclo-ligase: GART.
4. 5'-Phosphoribosyl-N-formylglycinamide <=> 2-(Formamido)-N1-(5'-phosphoribosyl)acetamidine. ATP + 5'-Phosphoribosyl-N-formylglycinamide + L-Glutamine + H2O <=> ADP + Orthophosphate + 2-(Formamido)-N1-(5'-phosphoribosyl)acetamidine + L-Glutamate (R04463, EC 6.3.5.3). Catalysed by phosphoribosylformylglycinamidine synthase: PFAS (118000053).
5. 2-(Formamido)-N1-(5'-phosphoribosyl)acetamidine <=> Aminoimidazole ribotide. ATP + 2-(Formamido)-N1-(5'-phosphoribosyl)acetamidine <=> ADP + Orthophosphate + Aminoimidazole ribotide (R04208, EC 6.3.3.1). Catalysed by phosphoribosylamine--glycine ligase / phosphoribosylglycinamide formyltransferase / phosphoribosylformylglycinamidine cyclo-ligase: GART.
6. Aminoimidazole ribotide <=> 5-Carboxyamino-1-(5-phospho-D-ribosyl)imidazole. Reaction R07404. No gene is listed for this step.
7. 5-Carboxyamino-1-(5-phospho-D-ribosyl)imidazole <=> 1-(5-Phospho-D-ribosyl)-5-amino-4-imidazolecarboxylate. Reaction R07405. No gene is listed for this step.
* Alternative to steps 6-7: Aminoimidazole ribotide <=> 1-(5-Phospho-D-ribosyl)-5-amino-4-imidazolecarboxylate. 1-(5-Phospho-D-ribosyl)-5-amino-4-imidazolecarboxylate <=> Aminoimidazole ribotide + CO2 (R04209, EC 4.1.1.21). Catalysed by phosphoribosylaminoimidazole carboxylase / phosphoribosylaminoimidazole-succinocarboxamide synthase: PAICS (118010506).
8. 1-(5-Phospho-D-ribosyl)-5-amino-4-imidazolecarboxylate <=> 1-(5'-Phosphoribosyl)-5-amino-4-(N-succinocarboxamide)-imidazole. ATP + 1-(5-Phospho-D-ribosyl)-5-amino-4-imidazolecarboxylate + L-Aspartate <=> ADP + Orthophosphate + 1-(5'-Phosphoribosyl)-5-amino-4-(N-succinocarboxamide)-imidazole (R04591, EC 6.3.2.6). Catalysed by phosphoribosylaminoimidazole carboxylase / phosphoribosylaminoimidazole-succinocarboxamide synthase: PAICS.
9. 1-(5'-Phosphoribosyl)-5-amino-4-(N-succinocarboxamide)-imidazole <=> 1-(5'-Phosphoribosyl)-5-amino-4-imidazolecarboxamide. 1-(5'-Phosphoribosyl)-5-amino-4-(N-succinocarboxamide)-imidazole <=> Fumarate + 1-(5'-Phosphoribosyl)-5-amino-4-imidazolecarboxamide (R04559, EC 4.3.2.2). Catalysed by adenylosuccinate lyase: ADSL (117998650).
10. 1-(5'-Phosphoribosyl)-5-amino-4-imidazolecarboxamide <=> 1-(5'-Phosphoribosyl)-5-formamido-4-imidazolecarboxamide. 10-Formyltetrahydrofolate + 1-(5'-Phosphoribosyl)-5-amino-4-imidazolecarboxamide <=> Tetrahydrofolate + 1-(5'-Phosphoribosyl)-5-formamido-4-imidazolecarboxamide (R04560, EC 2.1.2.3). Catalysed by phosphoribosylaminoimidazolecarboxamide formyltransferase / IMP cyclohydrolase: ATIC (118012075).
11. 1-(5'-Phosphoribosyl)-5-formamido-4-imidazolecarboxamide <=> IMP. IMP + H2O <=> 1-(5'-Phosphoribosyl)-5-formamido-4-imidazolecarboxamide (R01127, EC 3.5.4.10). Catalysed by phosphoribosylaminoimidazolecarboxamide formyltransferase / IMP cyclohydrolase: ATIC.

[Reaction sequence 11]
1. L-Lysine <=> N6-(L-1,3-Dicarboxypropyl)-L-lysine. N6-(L-1,3-Dicarboxypropyl)-L-lysine + NADP+ + H2O <=> L-Lysine + 2-Oxoglutarate + NADPH + H+ (R00716, EC 1.5.1.8). Catalysed by alpha-aminoadipic semialdehyde synthase: AASS (118021028).
2. N6-(L-1,3-Dicarboxypropyl)-L-lysine <=> L-2-Aminoadipate 6-semialdehyde. N6-(L-1,3-Dicarboxypropyl)-L-lysine + NAD+ + H2O <=> L-Glutamate + L-2-Aminoadipate 6-semialdehyde + NADH + H+ (R02313, EC 1.5.1.9). Catalysed by alpha-aminoadipic semialdehyde synthase: AASS.
3. L-2-Aminoadipate 6-semialdehyde <=> L-2-Aminoadipate. L-2-Aminoadipate 6-semialdehyde + NAD+ + H2O <=> L-2-Aminoadipate + NADH + H+ (R03102, EC 1.2.1.31). Catalysed by aldehyde dehydrogenase family 7 member A1: ALDH7A1 (118016584). Alternatively: L-2-Aminoadipate 6-semialdehyde + NADP+ + H2O <=> L-2-Aminoadipate + NADPH + H+ (R03103, EC 1.2.1.31). Catalysed by aldehyde dehydrogenase family 7 member A1: ALDH7A1.
4. L-2-Aminoadipate <=> 2-Oxoadipate. L-2-Aminoadipate + 2-Oxoglutarate <=> 2-Oxoadipate + L-Glutamate (R01939, EC 2.6.1.39). Catalysed by kynurenine/2-aminoadipate aminotransferase: AADAT (118022159).
5. 2-Oxoadipate + Enzyme N6-(lipoyl)lysine => [Dihydrolipoyllysine-residue succinyltransferase] S-glutaryldihydrolipoyllysine. 2-Oxoadipate + Enzyme N6-(lipoyl)lysine <=> [Dihydrolipoyllysine-residue succinyltransferase] S-glutaryldihydrolipoyllysine + CO2 (R01940, EC 1.2.4.-). Catalysed by 2-oxoadipate dehydrogenase E1 component: DHTKD1 (118021587). Alternatively: 2-Oxoadipate + Thiamin diphosphate <=> 4-Carboxy-1-hydroxybutyryl-ThPP + CO2 (R13166, EC 1.2.4.-). Catalysed by 2-oxoadipate dehydrogenase E1 component: DHTKD1. Then: 4-Carboxy-1-hydroxybutyryl-ThPP + Enzyme N6-(lipoyl)lysine <=> [Dihydrolipoyllysine-residue succinyltransferase] S-glutaryldihydrolipoyllysine + Thiamin diphosphate (R13167, EC 1.2.4.-). Catalysed by 2-oxoadipate dehydrogenase E1 component: DHTKD1.
6. [Dihydrolipoyllysine-residue succinyltransferase] S-glutaryldihydrolipoyllysine => Glutaryl-CoA. Glutaryl-CoA + Enzyme N6-(dihydrolipoyl)lysine <=> CoA + [Dihydrolipoyllysine-residue succinyltransferase] S-glutaryldihydrolipoyllysine (R02571, EC 2.3.1.61). Catalysed by 2-oxoglutarate dehydrogenase E2 component (dihydrolipoamide succinyltransferase): DLST.
* Alternative to steps 5-6: 2-Oxoadipate <=> Glutaryl-CoA. 2-Oxoadipate + CoA + NAD+ <=> Glutaryl-CoA + CO2 + NADH + H+ (R01933, EC 1.2.1.-). Catalysed by dihydrolipoyl dehydrogenase: DLD; 2-oxoglutarate dehydrogenase E2 component (dihydrolipoamide succinyltransferase): DLST; 2-oxoadipate dehydrogenase E1 component: DHTKD1.
7. New starting compound: Enzyme N6-(dihydrolipoyl)lysine <=> Enzyme N6-(lipoyl)lysine. Reaction R07618 (DLD), as in step 6 of reaction sequence 6.
8. From the product of step 6: Glutaryl-CoA <=> Crotonoyl-CoA. Glutaryl-CoA + Electron-transferring flavoprotein <=> Crotonoyl-CoA + Reduced electron-transferring flavoprotein + CO2 (R02488, EC 1.3.8.6). Catalysed by glutaryl-CoA dehydrogenase: GCDH (118005045).
9. Crotonoyl-CoA <=> (S)-3-Hydroxybutanoyl-CoA. Reaction R03026 (ECHS1, EHHADH, HADHA), as in step 26 of reaction sequence 2.
10. (S)-3-Hydroxybutanoyl-CoA <=> Acetoacetyl-CoA. Reaction R01975 (HADH, EHHADH), as in step 27 of reaction sequence 2.

[Reaction sequence 12 (genes listed for only part of it)]
1. L-Methionine <=> S-Adenosyl-L-methionine. Orthophosphate + Diphosphate + S-Adenosyl-L-methionine <=> ATP + L-Methionine + H2O (R00177, EC 2.5.1.6). Catalysed by S-adenosylmethionine synthetase: MAT2A (118007912), MAT2B (118016436), MAT1A (118022258).
2. S-Adenosyl-L-methionine <=> S-Adenosylmethioninamine. S-Adenosyl-L-methionine + H+ <=> S-Adenosylmethioninamine + CO2 (R00178, EC 4.1.1.50). Catalysed by S-adenosylmethionine decarboxylase: AMD1 (118001603).
3. S-Adenosylmethioninamine <=> 5'-Methylthioadenosine. S-Adenosylmethioninamine + Putrescine <=> 5'-Methylthioadenosine + Spermidine (R01920, EC 2.5.1.16). Catalysed by spermidine synthase: SRM (118020012).
4. 5'-Methylthioadenosine <=> 5-Methylthio-D-ribose. Reaction R01401. No gene is listed for this step.
5. 5-Methylthio-D-ribose <=> S-Methyl-5-thio-D-ribose 1-phosphate. Reaction R04143. No gene is listed for this step.
* Alternative to steps 4-5: 5'-Methylthioadenosine <=> S-Methyl-5-thio-D-ribose 1-phosphate. 5'-Methylthioadenosine + Orthophosphate <=> Adenine + S-Methyl-5-thio-D-ribose 1-phosphate (R01402, EC 2.4.2.28). Catalysed by 5'-methylthioadenosine phosphorylase: MTAP (118018067); purine-nucleoside/S-methyl-5'-thioadenosine phosphorylase / adenosine deaminase: LACC1 (118009395).
6. S-Methyl-5-thio-D-ribose 1-phosphate <=> S-Methyl-5-thio-D-ribulose 1-phosphate (R04420, EC 5.3.1.23). Catalysed by methylthioribose-1-phosphate isomerase: MRI1 (118005006).
7. S-Methyl-5-thio-D-ribulose 1-phosphate <=> 2,3-Diketo-5-methylthiopentyl-1-phosphate. S-Methyl-5-thio-D-ribulose 1-phosphate <=> 2,3-Diketo-5-methylthiopentyl-1-phosphate + H2O (R07392, EC 4.2.1.109). Catalysed by methylthioribulose-1-phosphate dehydratase: APIP (118015756).
8. 2,3-Diketo-5-methylthiopentyl-1-phosphate <=> 2-Hydroxy-3-keto-5-methylthiopentenyl-1-phosphate. Reaction R07393. No gene is listed for this step.
9. 2-Hydroxy-3-keto-5-methylthiopentenyl-1-phosphate <=> 1,2-Dihydroxy-5-(methylthio)pent-1-en-3-one. Reaction R07394. No gene is listed for this step.
* Alternative to steps 8-9: 2,3-Diketo-5-methylthiopentyl-1-phosphate <=> 1,2-Dihydroxy-5-(methylthio)pent-1-en-3-one. 2,3-Diketo-5-methylthiopentyl-1-phosphate + H2O <=> 1,2-Dihydroxy-5-(methylthio)pent-1-en-3-one + Orthophosphate (R07395, EC 3.1.3.77). Catalysed by enolase-phosphatase E1: ENOPH1 (118010396).
10. 1,2-Dihydroxy-5-(methylthio)pent-1-en-3-one <=> 4-Methylthio-2-oxobutanoic acid. 1,2-Dihydroxy-5-(methylthio)pent-1-en-3-one + Oxygen <=> 4-Methylthio-2-oxobutanoic acid + Formate (R07364, EC 1.13.11.54). Catalysed by 1,2-dihydroxy-3-keto-5-methylthiopentene dioxygenase: 118007285, 118007344.
11. 4-Methylthio-2-oxobutanoic acid <=> L-Methionine. 4-Methylthio-2-oxobutanoic acid + L-Glutamate <=> L-Methionine + 2-Oxoglutarate (R07396, EC 2.6.1.5). Catalysed by tyrosine aminotransferase: TAT (118023597).

[Reaction sequence 13]
1. L-Leucine <=> 4-Methyl-2-oxopentanoate. L-Leucine + 2-Oxoglutarate <=> 4-Methyl-2-oxopentanoate + L-Glutamate (R01090, EC 2.6.1.42). Catalysed by branched-chain amino acid aminotransferase: BCAT2 (117998235), BCAT1 (118025575).
2. 4-Methyl-2-oxopentanoate + Enzyme N6-(lipoyl)lysine => [Dihydrolipoyllysine-residue (2-methylpropanoyl)transferase] S-(3-methylbutanoyl)dihydrolipoyllysine. 4-Methyl-2-oxopentanoate + Thiamin diphosphate <=> 3-Methyl-1-hydroxybutyl-ThPP + CO2 (R07601, EC 1.2.4.4). Catalysed by 2-oxoisovalerate dehydrogenase E1 component subunit alpha: BCKDHA (118022626); 2-oxoisovalerate dehydrogenase E1 component subunit beta: BCKDHB (118001420). Then: 3-Methyl-1-hydroxybutyl-ThPP + Enzyme N6-(lipoyl)lysine <=> [Dihydrolipoyllysine-residue (2-methylpropanoyl)transferase] S-(3-methylbutanoyl)dihydrolipoyllysine + Thiamin diphosphate (R07602, EC 1.2.4.4). Catalysed by 2-oxoisovalerate dehydrogenase E1 component subunit alpha: BCKDHA; 2-oxoisovalerate dehydrogenase E1 component subunit beta: BCKDHB.
3. [Dihydrolipoyllysine-residue (2-methylpropanoyl)transferase] S-(3-methylbutanoyl)dihydrolipoyllysine <=> 3-Methylbutanoyl-CoA + Enzyme N6-(dihydrolipoyl)lysine. 3-Methylbutanoyl-CoA + Enzyme N6-(dihydrolipoyl)lysine <=> CoA + [Dihydrolipoyllysine-residue (2-methylpropanoyl)transferase] S-(3-methylbutanoyl)dihydrolipoyllysine (R04097, EC 2.3.1.168). Catalysed by 2-oxoisovalerate dehydrogenase E2 component (dihydrolipoyl transacylase): DBT (118019088).
4. Enzyme N6-(dihydrolipoyl)lysine <=> Enzyme N6-(lipoyl)lysine. Reaction R07618 (DLD), as in step 6 of reaction sequence 6.
5. From the product of step 3: 3-Methylbutanoyl-CoA <=> 3-Methylcrotonyl-CoA. 3-Methylbutanoyl-CoA + FAD <=> 3-Methylcrotonyl-CoA + FADH2 (R04095, EC 1.3.8.4, 1.3.8.7). Catalysed by acyl-CoA dehydrogenase: ACADM; isovaleryl-CoA dehydrogenase: IVD (118002973).

Name of this pathway: Metabolic pathways - Mirounga leonina (Southern elephant seal)
KEGG pathway mlx01100
